Folate Metabolism in Enterococcus asini ATCC 700915
Subsystem of EMBL GEMs Enterococcus asini ATCC 700915, a genome-scale metabolic model of Enterococcus asini ATCC 700915. It holds 14 reactions and 10 genes.
The model file names no subsystems; reactions are grouped by the subsystem or pathway that their identifiers have in BiGG, VMH, KEGG or MetaCyc, so a group may be only a fragment of its pathway.

1. Formate-tetrahydrofolate ligase, EC 6.3.4.3
   ATP + Formate + 5,6,7,8-Tetrahydrofolate -> 10-Formyltetrahydrofolate + ADP + Phosphate  (cytosol)
   Genes: I579_RS12430 [WP_010753758_1] or I579_RS07920 [WP_034810599_1]

2. Methenyltetrahydrofolate cyclohydrolase, EC 3.5.4.9
   H2O + 5,10-Methenyltetrahydrofolate <-> 10-Formyltetrahydrofolate + H+  (cytosol)
   Genes: I579_RS12430 [WP_010753758_1] or I579_RS07920 [WP_034810599_1]

3. Glycolaldehyde dehydrogenase, EC 1.2.1.21
   Glycolaldehyde + H2O + NAD+ -> Glycolate + 2 H+ + NADH  (cytosol)

4. Glycine Cleavage System, EC 2.1.2.10
   Glycine + NAD+ + 5,6,7,8-Tetrahydrofolate -> CO2 + 5,10-Methylenetetrahydrofolate + NADH + Ammonium  (cytosol)
   Genes: I579_RS02065 [WP_010752853_1]

5. Methylenetetrahydrofolate dehydrogenase (NADP), EC 1.5.1.5
   5,10-Methylenetetrahydrofolate + NADP+ <-> 5,10-Methenyltetrahydrofolate + NADPH  (cytosol)
   Genes: I579_RS07920 [WP_034810599_1]

6. Tetrahydrofolate aminomethyltransferase, EC 2.1.2.10
   H2O + 5,10-Methenyltetrahydrofolate -> 5-Formyltetrahydrofolate + H+  (cytosol)
   Genes: glyA [WP_010752833_1]

7. 5 formethyltetrahydrofolate cyclo ligase, EC 6.3.3.2
   5-Formyltetrahydrofolate + ATP -> ADP + 5,10-Methenyltetrahydrofolate + Phosphate  (cytosol)
   Genes: I579_RS10180 [WP_010753321_1]

8. 5,10-methylenetetrahydrofolate reductase (NADH), EC 1.5.1.20
   2 H+ + 5,10-Methylenetetrahydrofolate + NADH -> 5-Methyltetrahydrofolate + NAD+  (cytosol)
   Genes: metF [WP_010754188_1]

9. 5,10-methylenetetrahydrofolate reductase (NADH), EC 1.5.1.20
   H+ + 5,10-Methylenetetrahydrofolate + NADH -> 5-Methyltetrahydrofolate + NAD+  (cytosol)
   Genes: metF [WP_010754188_1]

10. 5 10 methylenetetrahydrofolatereductase  NADPH, EC 1.5.1.20
   2 H+ + 5,10-Methylenetetrahydrofolate + NADPH -> 5-Methyltetrahydrofolate + NADP+  (cytosol)
   Genes: I579_RS06175 [WP_010754466_1]

11. 2-amino-4-hydroxy-6-hydroxymethyldihydropteridine diphosphokinase
   ATP + 2 Amino 4 hydroxy 6 hydroxymethyl 7 8 dihydropteridine -> AMP + H+ + 2 Amino 4 hydroxy 6 hydroxymethyl 7 8 dihydropteridine diphosphate  (cytosol)
   Genes: folK [WP_010753188_1]

12. Dihydropteroate synthase, EC 2.5.1.15
   4-Aminobenzoate + 2 Amino 4 hydroxy 6 hydroxymethyl 7 8 dihydropteridine diphosphate -> Dihydropteroate + Diphosphate  (cytosol)
   Genes: folP [WP_010753185_1]

13. Dihydrofolate reductase
   7,8-Dihydrofolate + NADP+ <-> NADPH + Folate  (cytosol)
   Genes: I579_RS08880 [WP_010753941_1]

14. Folate reductase, EC 1.5.1.3
   NADPH + Folate -> 7,8-Dihydrofolate + NADP+  (cytosol)
   Genes: I579_RS08880 [WP_010753941_1]